NAD salvage pathway I (PNC VI cycle) in an organism or community that the file does not name
Subsystem of 4_gapfilling_aucome (AuReMe/MeneVal), a genome-scale metabolic model of an organism or community that the file does not name. It holds 6 reactions and 6 genes.

1. NADH pyrophosphatase
   NAD+ + H2O → AMP + β-nicotinamide D-ribonucleotide + 2 H+  (cytosol)
   Genes: c4953

2. Pyrazinamidase/nicotinamidase
   nicotinamide + H2O → ammonium + nicotinate  (cytosol)
   Genes: (c2172) or (c4769)

3. Nicotinate phosphoribosyltransferase
   nicotinate + ATP + 5-phospho-α-D-ribose 1-diphosphate + H2O → diphosphate + ADP + phosphate + β-nicotinate D-ribonucleotide  (cytosol)
   Genes: c1073

4. Nicotinate-nucleotide adenylyltransferase
   ATP + H+ + β-nicotinate D-ribonucleotide → nicotinate adenine dinucleotide + diphosphate  (cytosol)
   Genes: c0730

5. NH(3)-dependent NAD(+) synthetase
   ATP + L-glutamine + nicotinate adenine dinucleotide + H2O → H+ + L-glutamate + AMP + diphosphate + NAD+  (cytosol)
   Genes: c2139

6. NH(3)-dependent NAD(+) synthetase
   nicotinate adenine dinucleotide + ammonium + ATP → H+ + AMP + diphosphate + NAD+  (cytosol)
   Genes: c2139